Organism: Drosophila melanogaster
Category: Metabolite Pathway / Metabolic

Summary
A triglyceride (TG, triacylglycerol, TAG, or triacylglyceride) is an ester derived from glycerol and three fatty acids. Triglycerides are the main constituents of body fat in humans and other animals, as well as vegetable fat (Wikipedia). De novo biosynthesis of triglycerides is also known as the phosphatidic acid pathway. All membrane-localized enzymes are coloured dark green in the image. First, dihydroxyacetone phosphate (or glycerone phosphate) from glycolysis is used by the cytoplasmic enzyme glycerol-3-phosphate dehydrogenase [NAD(+)] to synthesize sn-glycerol 3-phosphate. Second, the mitochondrial outer membrane enzyme glycerol-3-phosphate acyltransferase esterifies an acyl-group to the sn-1 position of sn-glycerol 3-phosphate to form 1-acyl-sn-glycerol 3-phosphate (lysophosphatidic acid or LPA). The next three steps are localized to the endoplasmic reticulum membrane. The enzyme 1-acyl-sn-glycerol-3-phosphate acyltransferase converts LPA into phosphatidic acid (1,2-diacyl-sn-glycerol 3-phosphate) by esterifying an acyl-group to the sn-2 position of the glycerol backbone. Next, phosphatidate phosphatase catalyzes the conversion of phosphatidic acid into diacylglycerol. Last, the enzyme diacylglycerol O-acyltransferase synthesizes triacylglycerol from diacylglycerol and a fatty acyl-CoA.

Reactions
1. NADH + Dihydroxyacetone phosphate + Hydrogen Ion => NAD + Glycerol 3-phosphate; catalyst: Glycerol-3-phosphate dehydrogenase [NAD(+)], cytoplasmic (Gpdh)
2. Arachidonyl-CoA + Glycerol 3-phosphate => Coenzyme A + LPA(20:4(5Z,8Z,11Z,14Z)/0:0); catalyst: BcDNA.GH07066 (mino)
3. Transport: LPA(20:4(5Z,8Z,11Z,14Z)/0:0) [Mitochondrial Outer Membrane] => LPA(20:4(5Z,8Z,11Z,14Z)/0:0) [Endoplasmic Reticulum Membrane]
4. LPA(20:4(5Z,8Z,11Z,14Z)/0:0) + Arachidonyl-CoA => Coenzyme A + PA(20:4(5Z,8Z,11Z,14Z)/20:4(5Z,8Z,11Z,14Z)); catalyst: 1-acyl-sn-glycerol-3-phosphate acyltransferase (Agpat1)
5. Water + PA(20:4(5Z,8Z,11Z,14Z)/20:4(5Z,8Z,11Z,14Z)) => Phosphate + DG(20:4(5Z,8Z,11Z,14Z)/20:4(5Z,8Z,11Z,14Z)/0:0); catalyst: Phosphatidate phosphatase (wun)
6. Arachidonyl-CoA + DG(20:4(5Z,8Z,11Z,14Z)/20:4(5Z,8Z,11Z,14Z)/0:0) => Coenzyme A + TG(20:4(5Z,8Z,11Z,14Z)/20:4(5Z,8Z,11Z,14Z)/20:4(5Z,8Z,11Z,14Z)); catalyst: O-acyltransferase (CG8112)

Linked pathways
Glycolysis via Dihydroxyacetone phosphate

Proteins
Putative phosphatidate phosphatase (wun, Q9V576); BcDNA.GH07066 (mino, Q9Y137); O-acyltransferase (CG8112, Q8MYW9); 1-acyl-sn-glycerol-3-phosphate acyltransferase (Agpat1, Q9VYJ4); Glycerol-3-phosphate dehydrogenase [NAD(+)], cytoplasmic (Gpdh, Q9VML0)

Metabolites
Arachidonyl-CoA; Coenzyme A; DG(20:4(5Z,8Z,11Z,14Z)/20:4(5Z,8Z,11Z,14Z)/0:0); Dihydroxyacetone phosphate; Glycerol 3-phosphate; Hydrogen Ion; LPA(20:4(5Z,8Z,11Z,14Z)/0:0); NAD; NADH; PA(20:4(5Z,8Z,11Z,14Z)/20:4(5Z,8Z,11Z,14Z)); Phosphate; TG(20:4(5Z,8Z,11Z,14Z)/20:4(5Z,8Z,11Z,14Z)/20:4(5Z,8Z,11Z,14Z)); Water

References
PMID 8944226, PMID 21676256, PMID 21985965, PMID 10731132, PMID 12537568, PMID 12537572, PMID 8985246

Pathway: De Novo Triacylglycerol Biosynthesis TG(20:4(5Z,8Z,11Z,14Z)/20:4(5Z,8Z,11Z,14Z)/20:4(5Z,8Z,11Z,14Z)) (SMP0096158, PW097181)